Organism: Escherichia coli K-12 MG1655
Source: ECMDB

Proteins
1-acyl-sn-glycerol-3-phosphate acyltransferase (plsC, b3018, P26647); Acyl carrier protein (acpP, b1094, P0A6A8); CDP-diacylglycerol--glycerol-3-phosphate 3-phosphatidyltransferase (pgsA, b1912, P0ABF8); CDP-diacylglycerol--serine O-phosphatidyltransferase (pssA, b2585, P23830); Cardiolipin synthase (cls, b1249, P0A6H8); Cardiolipin synthase C (clsC, b1046, P75919); Glycerol-3-phosphate acyltransferase (plsB, b4041, P0A7A7); Glycerol-3-phosphate dehydrogenase [NAD(P)+] (gpsA, b3608, P0A6S7); Phosphatidate cytidylyltransferase (cdsA, b0175, P0ABG1); Phosphatidylglycerophosphatase A (pgpA, b0418, P18200); Phosphatidylglycerophosphatase B (pgpB, b1278, P0A924); Phosphatidylserine decarboxylase proenzyme (psd, b4160, P0A8K1); Putative cardiolipin synthase ybhO (ybhO, b0789, P0AA84)

Metabolites
CDP-DG(19:1(9Z)/18:1(9Z)); CL(14:0/19:0cycv8c/17:0cycw7c/14:0); Carbon dioxide; Coenzyme A; Cytidine monophosphate; Cytidine triphosphate; DG(19:1(9Z)/18:1(9Z)/0:0); Dihydroxyacetone phosphate; Ethanolamine; Glycerol; Glycerol 3-phosphate; Hydrogen ion; L-Serine; LPA(18:1(9Z)/0:0); NADP; NADPH; Octadecenoyl-CoA (N-C18:1CoA); PE(17:0cycw7c/19:iso); PG(14:0/14:0); PGP(14:0/14:0); PGP(18:1(9Z)/18:1(9Z)); PS(17:0cycw7c/19:iso); PS(19:iso/18:1(9Z)); Phosphate; Pyrophosphate; Stearoyl-CoA; Water

Reactions of these enzymes among the pathway's metabolites
1. Dihydroxyacetone phosphate + Hydrogen Ion + NADPH => NADP + Glycerol 3-phosphate; enzyme: Glycerol-3-phosphate dehydrogenase [NAD(P)+] (gpsA)
2. DG(19:1(9Z)/18:1(9Z)/0:0) + Hydrogen Ion + Cytidine triphosphate => Pyrophosphate + CDP-DG(19:1(9Z)/18:1(9Z)); enzyme: Phosphatidate cytidylyltransferase (cdsA)
3. CDP-DG(19:1(9Z)/18:1(9Z)) + Glycerol 3-phosphate => Hydrogen Ion + Cytidine monophosphate + PGP(18:1(9Z)/18:1(9Z)); enzyme: CDP-diacylglycerol--glycerol-3-phosphate 3-phosphatidyltransferase (pgsA)
4. CDP-DG(19:1(9Z)/18:1(9Z)) + Glycerol 3-phosphate => PGP(14:0/14:0) + Cytidine monophosphate + Hydrogen Ion; enzyme: CDP-diacylglycerol--glycerol-3-phosphate 3-phosphatidyltransferase (pgsA)
5. PGP(14:0/14:0) + Water => PG(14:0/14:0) + Phosphate; enzyme: Phosphatidylglycerophosphatase A (pgpA), Phosphatidylglycerophosphatase B (pgpB)

Pathway: phospholipid biosynthesis CL(14:0/19:0cycv8c/17:0cycw7c/14:0) (PW001052)